One subsystem of Escherichia coli W3110 (ModelSEED/ProjectNotebooks), a genome-scale metabolic model of Escherichia coli str. K-12 substr. W3110: 13 reactions and 18 genes.
The model file names no subsystems; reactions are grouped by the subsystem or pathway that their identifiers have in BiGG, VMH, KEGG or MetaCyc, so a group may be only a fragment of its pathway.

reaction | equation | compartment | EC | gene rule | PMID
Acetoacetyl-CoA:acetate CoA-transferase | Acetate + Acetoacetyl-CoA <-> Acetoacetate + Acetyl-CoA | cytosol | 2.8.3.-, 2.8.3.8 | peg_2157 and peg_2156 | -
Propanoate:CoA ligase (AMP-forming) | PPi + Propinol adenylate -> Propionate + H+ + ATP | cytosol | 6.2.1.1, 6.2.1.17 | peg_3906 | -
ATP:acetate phosphotransferase | Propionate + H+ + ATP <-> Propionyl phosphate + ADP | cytosol | 2.7.2.1, 2.7.2.15 | peg_2232 or peg_2999 | -
acetyl-CoA:phosphate acetyltransferase | Propionyl-CoA + Phosphate + H+ <-> Propionyl phosphate + CoA | cytosol | 2.3.1.-, 2.3.1.222, 2.3.1.8 | peg_2233 | -
Propanoate:CoA ligase (ADP-forming) | Propionate + ATP + CoA <-> Propionyl-CoA + Phosphate + ADP | cytosol | 6.2.1.13 | peg_3906 and peg_323 | -
Acetyl-CoA:formate C-acetyltransferase | 2-Oxobutyrate + CoA <-> Propionyl-CoA + Formate | cytosol | 2.3.1.-, 2.3.1.54 | peg_790 or peg_2997 or peg_3195 or peg_869 | -
2-Methylcitrate oxaloacetate-lyase | Propionyl-CoA + Oxaloacetate + H2O -> H+ + 2-Methylcitrate + CoA | cytosol | 2.3.3.5, 4.1.3.31 | peg_321 | -
2-Hydroxybutane-1,2,3-tricarboxylate hydro-lyase | 2-Methylcitrate <-> cis-2-Methylaconitate + H2O | cytosol | 4.2.1.79 | peg_322 | -
(2S,3R)-3-Hydroxybutane-1,2,3-tricarboxylate hydro-lyase | Methylisocitrate <-> cis-2-Methylaconitate + H2O | cytosol | 4.2.1.99 | peg_1238 or peg_115 | -
Glycerone-phosphate phospho-lyase | Glycerone-phosphate -> Phosphate + 2-Oxopropanal + H+ | cytosol | 4.2.3.3 | peg_929 | -
Propane-1,2-diol:NAD+ oxidoreductase | NAD + 1,2-Propanediol <-> NADH + L-Lactaldehyde + H+ | cytosol | 1.1.1.77 | peg_2701 | -
Propinol adenylate:CoA ligase (AMP-forming) | Propinol adenylate + CoA -> Propionyl-CoA + AMP | cytosol | 6.2.1.1, 6.2.1.17 | peg_3906 | -
(2S,3R)-3-Hydroxybutane-1,2,3-tricarboxylate pyruvate-lyase | Methylisocitrate <-> Succinate + Pyruvate | cytosol | 4.1.3.30 | peg_320 | -

Genes: peg_2157, peg_2156, peg_3906, peg_2232, peg_2999, peg_1238, peg_115, peg_322, peg_929, peg_2701, peg_790, peg_2997, peg_3195, peg_869, peg_2233, peg_321, peg_323, peg_320

Subsystem: Propanoate metabolism